Lactobacillus animalis KCTC 3501 (Tjmoutinho/Lactobacillus): genome-scale metabolic model of Ligilactobacillus animalis KCTC 3501 = DSM 20602
File 930942.3.xml in the GitHub repository Tjmoutinho/Lactobacillus.

The model has 1028 reactions, 1101 metabolites and 460 genes. Metabolites by compartment: cytosol 1012, extracellular 89.
The model file names no subsystems; reactions are grouped by the subsystem or pathway that their identifiers have in BiGG, VMH, KEGG or MetaCyc, so a group may be only a fragment of its pathway.

Subsystems (reactions, genes):
- Reactions with no subsystem: 323, 191
- Transport: 91, 64
- Exchange and demand reactions: 90, 0
- Purine metabolism: 54, 38
- Pyrimidine metabolism: 41, 36
- Glycolysis / Gluconeogenesis: 22, 32
- Galactose metabolism: 18, 15
- Fatty acid biosynthesis: 18, 5
- Glycine, serine and threonine metabolism: 17, 21
- Amino sugar and nucleotide sugar metabolism: 15, 15
- Porphyrin and chlorophyll metabolism: 15, 3
- Pentose phosphate pathway: 14, 16
- Pentose and glucuronate interconversions: 11, 10
- Alanine, aspartate and glutamate metabolism: 11, 11
- Starch and sucrose metabolism: 10, 9
- Pantothenate and CoA biosynthesis: 10, 6
- Arginine and proline metabolism: 10, 7
- Glycerophospholipid metabolism: 10, 7
- One carbon pool by folate: 10, 6
- Nicotinate and nicotinamide metabolism: 10, 8
- Propanoate metabolism: 9, 12
- Terpenoid backbone biosynthesis: 9, 8
- Cysteine and methionine metabolism: 8, 8
- Peptidoglycan biosynthesis: 7, 5
- Lysine biosynthesis: 7, 4
- Vitamin B6 metabolism: 7, 6
- Fructose and mannose metabolism: 7, 7
- Pyruvate metabolism: 7, 10
- Naphthalene degradation: 7, 6
- Ubiquinone and other terpenoid-quinone biosynthesis: 7, 3
- Primary bile acid biosynthesis: 6, 5
- Anthocyanin biosynthesis: 6, 1
- Sphingolipid metabolism: 4, 5
- Glutathione metabolism: 4, 5
- Streptomycin biosynthesis: 4, 5
- Atrazine degradation: 4, 3
- Retinol metabolism: 4, 6
- Histidine metabolism: 4, 5
- Glyoxylate and dicarboxylate metabolism: 4, 4
- Taurine and hypotaurine metabolism: 3, 5
- Geraniol degradation: 3, 1
- Steroid biosynthesis: 3, 1
- Valine, leucine and isoleucine degradation: 3, 1
- Butanoate metabolism: 3, 2
- Drug metabolism - cytochrome P450: 3, 5
- Thiamine metabolism: 3, 3
- Glycerolipid metabolism: 3, 7
- D-Glutamine and D-glutamate metabolism: 3, 3
- Limonene and pinene degradation: 2, 1
- Methane metabolism: 2, 4
- beta-Alanine metabolism: 2, 2
- Ascorbate and aldarate metabolism: 2, 2
- Inositol phosphate metabolism: 2, 1
- Phenylalanine metabolism: 2, 2
- Riboflavin metabolism: 2, 1
- Carbon fixation in photosynthetic organisms: 2, 2
- Ether lipid metabolism: 2, 1
- Polycyclic aromatic hydrocarbon degradation: 2, 1
- Lysine degradation: 2, 1
- Chloroalkane and chloroalkene degradation: 2, 5
- Fatty Acid Degradation: 2, 5
- Tryptophan metabolism: 2, 1
- D-Alanine metabolism: 2, 2
- Carotenoid biosynthesis: 2, 6
- Glycosphingolipid biosynthesis - ganglio series: 2, 3
- Benzoate degradation: 2, 1
- Drug metabolism - other enzymes: 2, 2
- Folate biosynthesis: 2, 1
- superpathway of chorismate metabolism: 2, 0
- glycine betaine biosynthesis IV (from glycine): 2, 0
- methylglyoxal degradation VI: 1, 1
- S-adenosyl-L-methionine cycle I: 1, 1
- (aminomethyl)phosphonate degradation: 1, 1
- Phosphonate and phosphinate metabolism: 1, 1
- pyruvate fermentation to opines: 1, 1
- L-proline biosynthesis II (from arginine): 1, 1
- poly(ribitol phosphate) wall teichoic acid biosynthesis I (B. subtilis): 1, 1
- fructan biosynthesis: 1, 1
- glycerol degradation I: 1, 2
- citrate lyase activation: 1, 1
- Clavulanic acid biosynthesis: 1, 2
- Synthesis and degradation of ketone bodies: 1, 1
- Lipoic acid metabolism: 1, 1
- succinoglycan biosynthesis: 1, 2
- Flavone and flavonol biosynthesis: 1, 1
- rubber biosynthesis: 1, 1
- Nitrogen metabolism: 1, 1
- Phenylalanine, tyrosine and tryptophan biosynthesis: 1, 1
- sophoraflavanone G biosynthesis: 1, 1
- glycerol degradation V: 1, 3
- heterolactic fermentation: 1, 1
- ATP biosynthesis: 1, 5
- Lipopolysaccharide biosynthesis: 1, 1
- superpathway of methylglyoxal degradation: 1, 1
- aerobic respiration I (cytochrome c): 1, 1
- dibenzothiophene desulfurization: 1, 1
- lactose degradation II: 1, 2
- Cyanoamino acid metabolism: 1, 1
- Metabolism of xenobiotics by cytochrome P450: 1, 5
- L-methionine salvage from L-homocysteine: 1, 1
- vicianin bioactivation: 1, 1
- L-lysine biosynthesis V: 1, 1
- C5-Branched dibasic acid metabolism: 1, 1
- Tyrosine metabolism: 1, 5
- sedoheptulose bisphosphate bypass: 1, 3
- pentose phosphate pathway (oxidative branch) I: 1, 1
- 2'-deoxymugineic acid phytosiderophore biosynthesis: 1, 1
- superpathway of pentose and pentitol degradation: 1, 1
- enterobacterial common antigen biosynthesis: 1, 0
- L-isoleucine degradation I: 1, 0
- L-leucine degradation I: 1, 0
- superpathway of ergosterol biosynthesis I: 1, 0

Biomass reaction GramPositiveBiomass auto biomass: 41.2914 ATP + 0.00793966 NAD + 0.00793966 NADP + 0.00793966 CoA + 0.00793966 FAD + 0.00793966 Pyridoxal phosphate + 0.00793966 S-Adenosyl-L-methionine + 0.261005 L-Glutamate + 0.00793966 Heme + 0.00793966 Mn2+ + 0.409331 Glycine + 0.00793966 Zn2+ + 0.267561 L-Alanine + 0.0424026 GTP + 0.323695 L-Lysine + 0.148326 L-Aspartate + 0.00793966 GSH + 0.00793966 Sulfate + 0.193398 L-Arginine + 0.0261242 CTP + 0.261005 L-Glutamine + 0.216753 L-Serine + 0.00793966 TPP + 0.00793966 Cu2+ + 0.113498 L-Methionine + 0.0282247 UTP + 0.00793966 Ca2+ + 0.0544956 L-Tryptophan + 0.176189 L-Phenylalanine + 41.257 H+ + 0.11104 L-Tyrosine + 0.056954 L-Cysteine + 0.00793966 Tetrahydrofolate + 0.00793966 Cl- + 0.34746 L-Leucine + 0.0158353 dATP + 0.00793966 Putrescine + 0.0819482 L-Histidine + 0.161028 L-Proline + 0.148326 L-Asparagine + 0.00793966 Co2+ + 0.307716 L-Valine + 0.186842 L-Threonine + 0.00793966 Calomide + 0.00793966 10-Formyltetrahydrofolate + 0.00793966 K+ + 0.00793966 Riboflavin + 0.0110406 dGTP + 0.00793966 Mg + 0.00793966 Spermidine + 0.270429 L-Isoleucine + 0.00793966 5-Methyltetrahydrofolate + 0.0110406 dCTP + 0.0158353 TTP + 0.00793966 Siroheme + 0.00180606 Bactoprenyl diphosphate + 0.00793966 Fe2+ + 0.00793966 fe3 + 0.00180606 tcam + 0.00793966 ACP + 0.00793966 2-Demethylmenaquinone 8 + 0.00793966 Menaquinone 8 + 0.00858713 phosphatidylethanolamine dioctadecanoyl + 0.00858713 Phosphatidylglycerol dioctadecanoyl + 0.00793966 Ubiquinone-8 + 0.00180606 Peptidoglycan polymer (n subunits) + 0.00180606 glycerol teichoic acid (n=45), linked, unsubstituted + 0.00180606 glycerol teichoic acid (n=45), linked, D-ala substituted + 0.00180606 glycerol teichoic acid (n=45), linked, glucose substituted + 0.00858713 Diisoheptadecanoylphosphatidylethanolamine + 0.00858713 Dianteisoheptadecanoylphosphatidylethanolamine + 0.00858713 Diisoheptadecanoylphosphatidylglycerol + 0.00858713 Dianteisoheptadecanoylphosphatidylglycerol + 0.00180606 Stearoyllipoteichoic acid (n=24), linked, unsubstituted + 0.00180606 Isoheptadecanoyllipoteichoic acid (n=24), linked, unsubstituted + 0.00180606 Anteisoheptadecanoyllipoteichoic acid (n=24), linked, unsubstituted + 0.00180606 Stearoyllipoteichoic acid (n=24), linked, glucose substituted + 0.00180606 Isoheptadecanoyllipoteichoic acid (n=24), linked, glucose substituted + 0.00180606 Anteisoheptadecanoyllipoteichoic acid (n=24), linked, glucose substituted + 0.00180606 Stearoyllipoteichoic acid (n=24), linked, N-acetyl-D-glucosamine + 0.00180606 Isoheptadecanoyllipoteichoic acid (n=24), linked, N-acetyl-D-glucosamine + 0.00180606 Anteisoheptadecanoyllipoteichoic acid (n=24), linked, N-acetyl-D-glucosamine + 0.00180606 Stearoyllipoteichoic acid (n=24), linked, D-alanine substituted + 0.00180606 Isoheptadecanoyllipoteichoic acid (n=24), linked, D-alanine substituted + 0.00180606 Anteisoheptadecanoyllipoteichoic acid (n=24), linked, D-alanine substituted + 0.00858713 Stearoylcardiolipin (B. subtilis) + 0.00858713 Isoheptadecanoylcardiolipin (B. subtilis) + 0.00858713 Anteisoheptadecanoylcardiolipin (B. subtilis) + Protein biosynthesis + DNA replication + RNA transcription => 45.354 H2O + 41.257 ADP + 41.2491 Phosphate + 0.184898 PPi + 0.00793966 Dimethylbenzimidazole + 0.00793966 Cobinamide + Biomass + 0.00793966 apo-ACP + 0.00722423 Peptidoglycan polymer (n-1 subunits)